Gut microbiome atlas model msp_0276: Propanoate metabolism
Organism: Flavonifractor sp. An10 (metagenomic species pangenome msp_0276)
10 reactions.
The model file names no subsystems; reactions are grouped by the subsystem or pathway that their identifiers have in BiGG, VMH, KEGG or MetaCyc, so a group may be only a fragment of its pathway.

reaction | equation | compartment | EC | gene rule | PMID
(2S,3R)-3-Hydroxybutane-1,2,3-tricarboxylate pyruvate-lyase | Methylisocitrate => Pyruvate + Succinate | cytosol | 4.1.3.30 | - | -
2-Hydroxybutyrate:NAD+ oxidoreductase | NADH + H+ + 2-Oxobutyrate => NAD + 2-Hydroxybutyrate | cytosol | 1.1.1.27 | - | -
Glycerone-phosphate phospho-lyase | Glycerone-phosphate => Phosphate + H+ + 2-Oxopropanal | cytosol | 4.2.3.3 | - | -
Acetoacetyl-CoA:acetate CoA-transferase | Acetate + Acetoacetyl-CoA <=> Acetyl-CoA + Acetoacetate | cytosol | 2.8.3.8 | - | -
Propane-1,3-diol:NAD+ 1-oxidoreductase | NADH + H+ + Propanal => NAD + Optal | cytosol | 1.1.1.202 | - | -
Lactoyl-CoA hydro-lyase | Lactoyl-CoA <=> H2O + Acrylyl-CoA | cytosol | 4.2.1.54 | - | -
Propanoyl-CoA:(acceptor) 2,3-oxidoreductase | Propionyl-CoA + Electron-transferring flavoprotein <=> Acrylyl-CoA + Reduced electron-transferring flavoprotein | cytosol | 1.3.99.3 | - | -
Acetyl-CoA:formate C-acetyltransferase | CoA + 2-Oxobutyrate => Formate + Propionyl-CoA | cytosol | 2.3.1.54 | - | -
acetyl-CoA:phosphate acetyltransferase | Phosphate + H+ + Propionyl-CoA <=> CoA + Propionyl phosphate | cytosol | 2.3.1.8 | - | -
ATP:acetate phosphotransferase | ADP + Propionyl phosphate => ATP + H+ + Propionate | cytosol | 2.7.2.1, 2.7.2.15 | - | -